One subsystem of Achromobacter xylosoxidans GCA_039674625.1 (cristalzucsd/Achromobacter_xylosoxidans), a genome-scale metabolic model of Achromobacter xylosoxidans: 27 reactions and 22 genes.
The model file names no subsystems; reactions are grouped by the subsystem or pathway that their identifiers have in BiGG, VMH, KEGG or MetaCyc, so a group may be only a fragment of its pathway.

- (S)-Dihydroorotate + H2O <=> H+ + N-Carbamoyl-L-aspartate in the cytoplasm. Dihydroorotase (EC 3.5.2.3), encoded by G_MEN5398432__46__1 [MEN5398432.1].
- H+ + Orotidine 5'-phosphate => UMP + CO2 in the cytoplasm. Orotidine-5'-phosphate decarboxylase (EC 4.1.1.23), encoded by G_MEN5397790__46__1 [MEN5397790.1].
- Orotidine 5'-phosphate + Diphosphate <=> 5-Phospho-alpha-D-ribose 1-diphosphate + Orotate in the cytoplasm. Orotate phosphoribosyltransferase (EC 2.4.2.10), encoded by G_MEN5396222__46__1 [MEN5396222.1].
- L-Glutamine + H2O + 5-Phospho-alpha-D-ribose 1-diphosphate => Diphosphate + L-Glutamate + 5-Phospho-beta-D-ribosylamine in the cytoplasm. Glutamine phosphoribosyldiphosphate amidotransferase (EC 2.4.2.14), encoded by G_MEN5400522__46__1 [MEN5400522.1] or G_MEN5400522__46__1 [MEN5400522.1].
- ATP + Glycine + 5-Phospho-beta-D-ribosylamine <=> H+ + ADP + Phosphate + N1-(5-Phospho-D-ribosyl)glycinamide in the cytoplasm. Phosphoribosylglycinamide synthase (EC 6.3.4.13), encoded by G_MEN5401390__46__1 [MEN5401390.1].
- 10-Formyltetrahydrofolate + N1-(5-Phospho-D-ribosyl)glycinamide <=> H+ + 5,6,7,8-Tetrahydrofolate + N2-Formyl-N1-(5-phospho-D-ribosyl)glycinamide in the cytoplasm. Phosphoribosylglycinamide formyltransferase (EC 2.1.2.2), encoded by G_MEN5397101__46__1 [MEN5397101.1].
- ATP + L-Glutamine + H2O + N2-Formyl-N1-(5-phospho-D-ribosyl)glycinamide => 2-(Formamido)-N1-(5-phospho-D-ribosyl)acetamidine + H+ + ADP + Phosphate + L-Glutamate in the cytoplasm. Phosphoribosylformylglycinamidine synthase (EC 6.3.5.3), encoded by G_MEN5397714__46__1 [MEN5397714.1] or G_MEN5397714__46__1 [MEN5397714.1].
- 2-(Formamido)-N1-(5-phospho-D-ribosyl)acetamidine + ATP => 2 H+ + ADP + 5-amino-1-(5-phospho-D-ribosyl)imidazole + Phosphate in the cytoplasm. Phosphoribosylaminoimidazole synthase (EC 6.3.3.1), encoded by G_MEN5398551__46__1 [MEN5398551.1].
- 5-amino-1-(5-phospho-D-ribosyl)imidazole + ATP + Bicarbonate => H+ + ADP + Phosphate + 5-phosphoribosyl-5-carboxyaminoimidazole in the cytoplasm. Phosphoribosylaminoimidazole carboxylase (EC 6.3.4.18), encoded by G_MEN5400747__46__1 [MEN5400747.1].
- 5-amino-1-(5-phospho-D-ribosyl)imidazole-4-carboxylate <=> 5-phosphoribosyl-5-carboxyaminoimidazole in the cytoplasm. Phosphoribosylaminoimidazole carboxylase (mutase rxn) (EC 5.4.99.18), encoded by G_MEN5400746__46__1 [MEN5400746.1].
- 10-Formyltetrahydrofolate + 5-Amino-1-(5-Phospho-D-ribosyl)imidazole-4-carboxamide <=> 5,6,7,8-Tetrahydrofolate + 5-Formamido-1-(5-phospho-D-ribosyl)imidazole-4-carboxamide in the cytoplasm. Phosphoribosylaminoimidazolecarboxamide formyltransferase (EC 2.1.2.3), encoded by G_MEN5399855__46__1 [MEN5399855.1].
- IMP + H2O <=> 5-Formamido-1-(5-phospho-D-ribosyl)imidazole-4-carboxamide in the cytoplasm. IMP cyclohydrolase (EC 2.1.2.3, 3.5.4.10), encoded by G_MEN5399855__46__1 [MEN5399855.1].
- ATP + Formate + N1-(5-Phospho-D-ribosyl)glycinamide => H+ + ADP + Phosphate + N2-Formyl-N1-(5-phospho-D-ribosyl)glycinamide in the cytoplasm. GAR transformylase-T (EC 2.1.2.-), encoded by G_MEN5396258__46__1 [MEN5396258.1].
- (S)-Dihydroorotate + Ubiquinone-8 => Ubiquinol-8 + Orotate in the cytoplasm. Dihydoorotic acid dehydrogenase (quinone8), encoded by G_MEN5399825__46__1 [MEN5399825.1].
- L-Aspartate + Carbamoyl phosphate => H+ + Phosphate + N-Carbamoyl-L-aspartate in the cytoplasm. Aspartate carbamoyltransferase (EC 2.1.3.2), encoded by G_MEN5401439__46__1 [MEN5401439.1] or G_MEN5396458__46__1 [MEN5396458.1].
- L-Aspartate + 5-amino-1-(5-phospho-D-ribosyl)imidazole-4-carboxylate + ATP => H+ + ADP + Phosphate + (S)-2-[5-Amino-1-(5-phospho-D-ribosyl)imidazole-4-carboxamido]succinate in the cytoplasm. Phosphoribosylaminoimidazolesuccinocarboxamide synthase (EC 6.3.2.6), encoded by G_MEN5400743__46__1 [MEN5400743.1].
- (S)-2-[5-Amino-1-(5-phospho-D-ribosyl)imidazole-4-carboxamido]succinate <=> 5-Amino-1-(5-Phospho-D-ribosyl)imidazole-4-carboxamide + Fumarate in the cytoplasm. Adenylosuccinate lyase (EC 4.3.2.2), encoded by G_MEN5396398__46__1 [MEN5396398.1].
- N6-(1,2-Dicarboxyethyl)-AMP <=> Fumarate + AMP in the cytoplasm. Adenylsuccinate lyase (EC 4.3.2.2), encoded by G_MEN5396398__46__1 [MEN5396398.1].
- (S)-Dihydroorotate + Fumarate => Orotate + Succinate in the cytoplasm. Fumarate dependent DHORD (EC 1.3.98.1), no gene assigned.
- GMP-N-?-(N-?-acetyl lysine methyl ester) 5'-phosphoramidate + H2O => N-?-acetyl lysine methyl ester + GMP in the cytoplasm. Purine Nucleoside Phorphoramidase, encoded by G_MEN5400477__46__1 [MEN5400477.1].
- 2 H+ + GMP + NADPH => IMP + Ammonium + NADP+ in the cytoplasm. GMP reductase (EC 1.7.1.7), encoded by G_MEN5397614__46__1 [MEN5397614.1].
- L-Aspartate + IMP + GTP => 2 H+ + Phosphate + GDP + N6-(1,2-Dicarboxyethyl)-AMP in the cytoplasm. Adenylosuccinate synthase (EC 6.3.4.4), encoded by G_MEN5400227__46__1 [MEN5400227.1].
- IMP + NAD+ + H2O => H+ + Xanthosine 5'-phosphate + NADH in the cytoplasm. IMP dehydrogenase (EC 1.1.1.205), encoded by G_MEN5397614__46__1 [MEN5397614.1].
- ATP + L-Glutamine + Xanthosine 5'-phosphate + H2O => 2 H+ + Diphosphate + L-Glutamate + GMP + AMP in the cytoplasm. GMP synthase (EC 6.3.5.2), encoded by G_MEN5397613__46__1 [MEN5397613.1].
- Ammonium + ATP + Xanthosine 5'-phosphate => 2 H+ + Diphosphate + GMP + AMP in the cytoplasm. GMP synthase (EC 6.3.5.2), encoded by G_MEN5397613__46__1 [MEN5397613.1].
- (S)-Dihydroorotate + Menaquinone 8 => Menaquinol 8 + Orotate in the cytoplasm. Dihydroorotic acid (menaquinone-8), no gene assigned.
- ATP + UTP + L-Glutamine + H2O => 2 H+ + CTP + ADP + Phosphate + L-Glutamate in the cytoplasm. CTP synthase (glutamine) (EC 6.3.4.2), encoded by G_MEN5398817__46__1 [MEN5398817.1].

Genes: G_MEN5398432__46__1, G_MEN5397790__46__1, G_MEN5396222__46__1, G_MEN5399855__46__1, G_MEN5400746__46__1, G_MEN5396398__46__1, G_MEN5399825__46__1, G_MEN5400227__46__1, G_MEN5401439__46__1, G_MEN5396458__46__1, G_MEN5397613__46__1, G_MEN5400747__46__1, G_MEN5400743__46__1, G_MEN5400477__46__1, G_MEN5397101__46__1, G_MEN5400522__46__1, G_MEN5398551__46__1, G_MEN5398817__46__1, G_MEN5397614__46__1, G_MEN5396258__46__1, G_MEN5397714__46__1, G_MEN5401390__46__1

Subsystem: Purine and Pyrimidine Biosynthesis